A KEGG organism pathway
Organism: Exiguobacterium sp. AT1b (Prokaryotes > Bacteria > Bacilli > Exiguobacterium)
Derived from the reference map by orthology, which does not show that the pathway is active here.

Genes:
* EAT1b_0356: Exonuclease RNase T and DNA polymerase III [K02342; EC 2.7.7.7]
* EAT1b_0674: DNA polymerase III, alpha subunit [K02337; EC 2.7.7.7]
* EAT1b_2951: DNA polymerase III, alpha subunit [K03763; EC 2.7.7.7]
* EAT1b_1711: DNA polymerase III, subunits gamma and tau [K02343; EC 2.7.7.7]
* EAT1b_1704: DNA-directed DNA polymerase [K02341; EC 2.7.7.7]
* EAT1b_0627: DNA polymerase III, delta subunit [K02340; EC 2.7.7.7]
* EAT1b_1729: DNA polymerase III, beta subunit [K02338; EC 2.7.7.7]
* EAT1b_1750: replicative DNA helicase [K02314; EC 5.6.2.3]
* EAT1b_0590: DNA primase [K02316; EC 2.7.7.101]
* EAT1b_1746: single-strand binding protein [K03111]
* EAT1b_0137: hypothetical protein [K03469; EC 3.1.26.4]
* EAT1b_2899: Ribonuclease H [K03470; EC 3.1.26.4]
* EAT1b_0637: ribonuclease HIII [K03471; EC 3.1.26.4]
* EAT1b_0662: DNA polymerase I [K02335; EC 2.7.7.7]
* EAT1b_2242: DNA ligase, NAD-dependent [K01972; EC 6.5.1.2]

The pathway described above: DNA replication - Exiguobacterium sp. AT1b
KEGG pathway eat03030
Class: Genetic Information Processing > Replication and repair

A complex network of interacting proteins and enzymes is required for DNA replication. Generally, DNA replication follows a multistep enzymatic pathway. At the DNA replication fork, a DNA helicase (DnaB or MCM complex) precedes the DNA synthetic machinery and unwinds the duplex parental DNA in cooperation with the SSB or RPA. On the leading strand, replication occurs continuously in a 5 to 3 direction, whereas on the lagging strand, DNA replication occurs discontinuously by synthesis and joining of short Okazaki fragments. In prokaryotes, the leading strand replication apparatus consists of a DNA polymerase (pol III core), a sliding clamp (beta), and a clamp loader (gamma delta complex). The DNA primase (DnaG) is needed to form RNA primers. Normally, during replication of the lagging-strand DNA template, an RNA primer is removed either by an RNase H or by the 5 to 3 exonuclease activity of DNA pol I, and the DNA ligase joins the Okazaki fragments. In eukaryotes, three DNA polymerases (alpha, delta, and epsilon) have been identified. DNA primase forms a permanent complex with DNA polymerase alpha. PCNA and RFC function as a clamp and a clamp loader. FEN 1 and RNase H1 remove the RNA from the Okazaki fragments and DNA ligase I joins the DNA.
